Cardiolipin Biosynthesis CL(13:0/i-16:0/22:0/22:0) (SMP0272498)

Organism: Mus musculus
Category: Metabolite Pathway / Metabolic

Summary
Cardiolipin (CL) is an important component of the inner mitochondrial membrane where it constitutes about 20% of the total lipid composition. It is essential for the optimal function of numerous enzymes that are involved in mitochondrial energy metabolism (Wikipedia). Cardiolipin biosynthesis occurs mainly in the mitochondria, but there also exists an alternative synthesis route for CDP-diacylglycerol that takes place in the endoplasmic reticulum. This second route may supplement this pathway. All membrane-localized enzymes are coloured dark green in the image. First, dihydroxyacetone phosphate (or glycerone phosphate) from glycolysis is used by the cytosolic enzyme glycerol-3-phosphate dehydrogenase [NAD(+)] to synthesize sn-glycerol 3-phosphate. Second, the mitochondrial outer membrane enzyme glycerol-3-phosphate acyltransferase esterifies an acyl-group to the sn-1 position of sn-glycerol 3-phosphate to form 1-acyl-sn-glycerol 3-phosphate (lysophosphatidic acid or LPA). Third, the enzyme 1-acyl-sn-glycerol-3-phosphate acyltransferase converts LPA into phosphatidic acid (PA or 1,2-diacyl-sn-glycerol 3-phosphate) by esterifying an acyl-group to the sn-2 position of the glycerol backbone. PA is then transferred to the inner mitochondrial membrane to continue cardiolipin synthesis. Fourth, magnesium-dependent phosphatidate cytidylyltransferase catalyzes the conversion of PA into CDP-diacylglycerol. Fifth, CDP-diacylglycerol--glycerol-3-phosphate 3-phosphatidyltransferase synthesizes phosphatidylglycerophosphate (PGP). Sixth, phosphatidylglycerophosphatase and protein-tyrosine phosphatase dephosphorylates PGP to form phosphatidylglycerol (PG). Last, cardiolipin synthase catalyzes the synthesis of cardiolipin by transferring a phosphatidyl group from a second CDP-diacylglycerol to PG. It requires a divalent metal cation cofactor.

References
PMID 3027100, PMID 3755721, PMID 3015943, PMID 1721057, PMID 16682971, PMID 16141072